GCA_000018045.1 (dienerlab/2026_strain_course): ethylbenzene degradation (anaerobic)
Organism: an organism or community that the file does not name
19 reactions and 4 genes.

- CoA + 3-Oxoadipyl-CoA → Acetyl-CoA + Succinyl-CoA in the cytosol. Succinyl-CoA:acetyl-CoA C-acyltransferase (EC 2.3.1.16, 2.3.1.9), encoded by CP000822_1_154 or CP000822_1_3508 or CP000822_1_369 or CP000822_1_457.
- Acetyl-CoA + Propionyl-CoA ⇌ CoA + 2-Methylacetoacetyl-CoA in the cytosol. acetyl-CoA:propanoyl-CoA 2-C-acetyltransferase (EC 2.3.1.16, 2.3.1.9), encoded by CP000822_1_154 or CP000822_1_3508 or CP000822_1_369 or CP000822_1_457.
- Acetyl-CoA + Butyryl-CoA ⇌ CoA + 3-Oxohexanoyl-CoA in the cytosol. butanoyl-CoA:acetyl-CoA C-butanoyltransferase (EC 2.3.1.16, 2.3.1.9), encoded by CP000822_1_154 or CP000822_1_3508 or CP000822_1_369 or CP000822_1_457.
- Acetyl-CoA + Octanoyl-CoA ⇌ CoA + 3-Oxodecanoyl-CoA in the cytosol. Octanoyl-CoA:acetyl-CoA C-acyltransferase (EC 2.3.1.16, 2.3.1.9), encoded by CP000822_1_154 or CP000822_1_3508 or CP000822_1_369 or CP000822_1_457.
- Acetyl-CoA + Myristoyl-CoA ⇌ CoA + 3-Oxopalmitoyl-CoA in the cytosol. myristoyl-CoA:acetylCoA C-myristoyltransferase (EC 2.3.1.16, 2.3.1.9), encoded by CP000822_1_154 or CP000822_1_3508 or CP000822_1_369 or CP000822_1_457.
- Acetyl-CoA + Decanoyl-CoA ⇌ CoA + 3-Oxododecanoyl-CoA in the cytosol. Decanoyl-CoA:acetyl-CoA C-acyltransferase (EC 2.3.1.16, 2.3.1.9), encoded by CP000822_1_154 or CP000822_1_3508 or CP000822_1_369 or CP000822_1_457.
- Acetyl-CoA + Hexanoyl-CoA ⇌ CoA + 3-Oxooctanoyl-CoA in the cytosol. Hexanoyl-CoA:acetyl-CoA C-acyltransferase (EC 2.3.1.16, 2.3.1.9), encoded by CP000822_1_154 or CP000822_1_3508 or CP000822_1_369 or CP000822_1_457.
- CoA + Benzoyl acetyl-CoA ⇌ H+ + Acetyl-CoA + Benzoyl-CoA in the cytosol. rxn03796 (EC 2.3.1.16, 2.3.1.9), encoded by CP000822_1_154 or CP000822_1_3508 or CP000822_1_369 or CP000822_1_457.
- Acetyl-CoA + Acyl-CoA ⇌ CoA + 3-Oxoacyl-CoA in the cytosol. Acyl-CoA:acetyl-CoA C-acyltransferase (EC 2.3.1.16, 2.3.1.9), encoded by CP000822_1_154 or CP000822_1_3508 or CP000822_1_369 or CP000822_1_457.
- Acetyl-CoA + Lauroyl-CoA ⇌ CoA + 3-Oxotetradecanoyl-CoA in the cytosol. Lauroyl-CoA:acetyl-CoA C-acyltransferase (EC 2.3.1.16, 2.3.1.9), encoded by CP000822_1_154 or CP000822_1_3508 or CP000822_1_369 or CP000822_1_457.
- Acetyl-CoA + OPC6-CoA ⇌ CoA + 3-Oxo-OPC8-CoA in the cytosol. rxn07681 (EC 2.3.1.16, 2.3.1.9), encoded by CP000822_1_154 or CP000822_1_3508 or CP000822_1_369 or CP000822_1_457.
- Acetyl-CoA + OPC4-CoA ⇌ CoA + 3-Oxo-OPC6-CoA in the cytosol. rxn07685 (EC 2.3.1.16, 2.3.1.9), encoded by CP000822_1_154 or CP000822_1_3508 or CP000822_1_369 or CP000822_1_457.
- Acetyl-CoA + (+)-7-Isojasmonic acid CoA ⇌ CoA + 3-Oxo-OPC4-CoA in the cytosol. rxn07689 (EC 2.3.1.16, 2.3.1.9), encoded by CP000822_1_154 or CP000822_1_3508 or CP000822_1_369 or CP000822_1_457.
- Acetyl-CoA + (4Z,7Z,10Z,13Z,16Z,19Z)-Docosahexaenoyl-CoA ⇌ CoA + (6Z,9Z,12Z,15Z,18Z,21Z)-3-Oxotetracosahexa-6,9,12,15,18,21-enoyl-CoA in the cytosol. rxn07727 (EC 2.3.1.16, 2.3.1.9), encoded by CP000822_1_154 or CP000822_1_3508 or CP000822_1_369 or CP000822_1_457.
- Acetyl-CoA + (4Z,7Z,10Z,13Z,16Z)-Docosapentaenoyl-CoA ⇌ CoA + (6Z,9Z,12Z,15Z,18Z)-3-Oxotetracosapenta-6,9,12,15,18-enoyl-CoA in the cytosol. rxn07743 (EC 2.3.1.16, 2.3.1.9), encoded by CP000822_1_154 or CP000822_1_3508 or CP000822_1_369 or CP000822_1_457.
- CoA + 7-Methyl-3-oxo-6-octenoyl-CoA ⇌ Acetyl-CoA + 5-Methylhex-4-enoyl-CoA in the cytosol. 7-methyl-3-oxo-6-octenoyl-CoA:acetyl-CoA C-acyltransferase (EC 2.3.1.16, 2.3.1.9), encoded by CP000822_1_154 or CP000822_1_3508 or CP000822_1_369 or CP000822_1_457.
- CoA + 5-Methyl-3-oxo-4-hexenoyl-CoA ⇌ H+ + Acetyl-CoA + Dimethylacryloyl-CoA in the cytosol. 3-methylcrotonyl-CoA:acetyl-CoA C-acyltransferase (EC 2.3.1.16, 2.3.1.9), encoded by CP000822_1_154 or CP000822_1_3508 or CP000822_1_369 or CP000822_1_457.
- CoA + 3alpha,7alpha-Dihydroxy-5beta-24-oxocholestanoyl-CoA → Propionyl-CoA + Chenodeoxyglycocholoyl-CoA in the cytosol. acetyl-CoA C-acyltransferase, putative / 3-ketoacyl-CoA thiolase, putative (EC 2.3.1.16, 2.3.1.9), encoded by CP000822_1_154 or CP000822_1_3508 or CP000822_1_369 or CP000822_1_457.
- CoA + 3-Oxostearoyl-CoA → H+ + Acetyl-CoA + Palmitoyl-CoA in the cytosol. 3-ketoacyl-CoA thiolase (EC 2.3.1.16, 2.3.1.9), encoded by CP000822_1_154 or CP000822_1_3508 or CP000822_1_369 or CP000822_1_457.